A KEGG organism pathway
Organism: Helicobacter pylori Shi112 (Prokaryotes > Bacteria > Campylobacterota > Helicobacter)
The steps and any description are KEGG's general ones. This genome's genes are matched to them by orthology.

## Interactions and regulation (reference wiring, genes placed by orthology)
* Key: -> activation, -| inhibition, => induced expression, =| repressed expression, --- binding, -+- dissociation, ..> indirect effect, -/- lost interaction, ... state change.
* HPSH112_00395 [mcp]/HPSH112_00475 [mcp]/HPSH112_00495 [mcp] -> the complex of HPSH112_05260 [cheW] + HPSH112_05255 [cheA]
* HPSH112_05255 [cheA] -> HPSH112_02170 [cheY]; HPSH112_03945 [cheV]/HPSH112_00090 [cheV]/HPSH112_05250 [cheV] (phosphorylation)
* HPSH112_02170 [cheY] ..> the complex of HPSH112_02360 [fliN]/HPSH112_04110 [fliN] + fliM + fliG
* the complex of HPSH112_02360 [fliN]/HPSH112_04110 [fliN] + fliM + fliG ..> the complex of HPSH112_02930 [motA] + motB
* HPSH112_02360 [fliN]/HPSH112_04110 [fliN] -| HPSH112_02170 [cheY] (dephosphorylation)
* Dipeptide -> HPSH112_01790 [dppA]

## Genes
* HPSH112_00395: methyl-accepting chemotaxis transducer (tlpC) [K03406]
* HPSH112_00475: methyl-accepting chemotaxis protein TlpA [K03406]
* HPSH112_00495: methyl-accepting chemotaxis protein TlpB [K03406]
* HPSH112_01790: periplasmic dipeptide-binding protein [K12368]
* HPSH112_05255: auto phosphorylating histidine kinase [K03407; EC 2.7.13.3]
* HPSH112_05260: purine-binding chemotaxis protein CheW [K03408]
* HPSH112_02170: response regulator [K03413]
* HPSH112_03945: chemotaxis protein [K03415]
* HPSH112_00090: chemotaxis protein CheV [K03415]
* HPSH112_05250: CheA-MCP interaction modulator [K03415]
* fliG (HPSH112_02015): flagellar motor switch protein G [K02410]
* fliM (HPSH112_02355): flagellar motor switch protein FliM [K02416]
* HPSH112_02360: flagellar motor switch protein FliY [K02417]
* HPSH112_04110: flagellar motor switch protein [K02417]
* HPSH112_02930: flagellar motor protein MotA [K02556]
* motB (HPSH112_02925): flagellar motor protein MotB [K02557]

Name of this pathway: Bacterial chemotaxis - Helicobacter pylori Shi112
KEGG pathway hhp02030
Class: Cellular Processes > Cell motility
